# Pantothenate and CoA biosynthesis - Burkholderia sp. MS389
KEGG pathway burm00770
Organism: Burkholderia sp. MS389 (Prokaryotes > Bacteria > Betaproteobacteria > Burkholderia)
Projected from a reference pathway through KEGG orthologs, so not all of it need apply to this organism.
Only part of this genome's gene assignments is listed here.
Class: Metabolism > Metabolism of cofactors and vitamins

[Pantothenate biosynthesis, valine/L-aspartate => pantothenate (module M00119, complete in this genome)]
1) L-Valine <=> 3-Methyl-2-oxobutanoic acid. L-Valine + 2-Oxoglutarate <=> 3-Methyl-2-oxobutanoic acid + L-Glutamate (R01214, EC 2.6.1.42). Catalysed by branched-chain amino acid aminotransferase: GJG85_13990, GJG85_20165.
2) 3-Methyl-2-oxobutanoic acid => 2-Dehydropantoate. 5,10-Methylenetetrahydrofolate + 3-Methyl-2-oxobutanoic acid + H2O <=> Tetrahydrofolate + 2-Dehydropantoate (R01226, EC 2.1.2.11). Catalysed by 3-methyl-2-oxobutanoate hydroxymethyltransferase: panB (GJG85_03825), panB (GJG85_26750).
3) 2-Dehydropantoate <=> (R)-Pantoate. (R)-Pantoate + NADP+ <=> 2-Dehydropantoate + NADPH + H+ (R02472, EC 1.1.1.169). Catalysed by 2-dehydropantoate 2-reductase: GJG85_10195, GJG85_13725, GJG85_18185, panE (GJG85_21080), GJG85_31840, GJG85_32060.
4) New starting compound: L-Aspartate => beta-Alanine. L-Aspartate <=> beta-Alanine + CO2 (R00489, EC 4.1.1.11). Catalysed by aspartate 1-decarboxylase: GJG85_12950.
5) (R)-Pantoate + beta-Alanine => Pantothenate. ATP + (R)-Pantoate + beta-Alanine <=> AMP + Diphosphate + Pantothenate (R02473, EC 6.3.2.1). Catalysed by pantoate--beta-alanine ligase: GJG85_12945.

[Coenzyme A biosynthesis, pantothenate => CoA (module M00120, complete in this genome)]
1) Pantothenate => D-4'-Phosphopantothenate. ATP + Pantothenate <=> ADP + D-4'-Phosphopantothenate (R03018, EC 2.7.1.33). Catalysed by type III pantothenate kinase: GJG85_15365.
2) D-4'-Phosphopantothenate => (R)-4'-Phosphopantothenoyl-L-cysteine. CTP + D-4'-Phosphopantothenate + L-Cysteine <=> CMP + Diphosphate + (R)-4'-Phosphopantothenoyl-L-cysteine (R04231, EC 6.3.2.5). Catalysed by phosphopantothenoylcysteine decarboxylase / phosphopantothenate---cysteine ligase: coaBC (GJG85_13405).
3) (R)-4'-Phosphopantothenoyl-L-cysteine => Pantetheine 4'-phosphate. (R)-4'-Phosphopantothenoyl-L-cysteine <=> Pantetheine 4'-phosphate + CO2 (R03269, EC 4.1.1.36). Catalysed by phosphopantothenoylcysteine decarboxylase / phosphopantothenate---cysteine ligase: coaBC.
4) Pantetheine 4'-phosphate <=> Dephospho-CoA. ATP + Pantetheine 4'-phosphate <=> Diphosphate + Dephospho-CoA (R03035, EC 2.7.7.3). Catalysed by pantetheine-phosphate adenylyltransferase: coaD (GJG85_14885).
5) Dephospho-CoA => CoA. ATP + Dephospho-CoA <=> ADP + CoA (R00130, EC 2.7.1.24). Catalysed by dephospho-CoA kinase: GJG85_02935.

[Pyrimidine degradation, uracil => beta-alanine, thymine => 3-aminoisobutanoate (module M00046, complete in this genome)]
1) Uracil <=> 5,6-Dihydrouracil. 5,6-Dihydrouracil + NAD+ <=> Uracil + NADH + H+ (R00977, EC 1.3.1.1). Catalysed by dihydropyrimidine dehydrogenase (NAD+) subunit PreT: GJG85_30340; dihydropyrimidine dehydrogenase (NAD+) subunit PreA: preA (GJG85_30335).
2) 5,6-Dihydrouracil => 3-Ureidopropionate. 5,6-Dihydrouracil + H2O <=> 3-Ureidopropionate (R02269, EC 3.5.2.2). Catalysed by dihydropyrimidinase: hydA (GJG85_30325).
3) 3-Ureidopropionate => beta-Alanine. 3-Ureidopropionate + H2O <=> beta-Alanine + CO2 + Ammonia (R00905, EC 3.5.1.6). Catalysed by beta-ureidopropionase / N-carbamoyl-L-amino-acid hydrolase: GJG85_06210, GJG85_17255, GJG85_30150, GJG85_30345, GJG85_31085.
4) New starting compound: Thymine => (R)-5,6-Dihydrothymine. (R)-5,6-Dihydrothymine + NAD+ <=> Thymine + NADH + H+ (R11026, EC 1.3.1.1). Catalysed by dihydropyrimidine dehydrogenase (NAD+) subunit PreT: GJG85_30340; dihydropyrimidine dehydrogenase (NAD+) subunit PreA: preA.
5) (R)-5,6-Dihydrothymine => (R)-3-Ureidoisobutyrate. (R)-5,6-Dihydrothymine + H2O <=> (R)-3-Ureidoisobutyrate (R03055, EC 3.5.2.2). Catalysed by dihydropyrimidinase: hydA.
6) (R)-3-Ureidoisobutyrate => (R)-3-Amino-2-methylpropanoate. (R)-3-Ureidoisobutyrate + H2O <=> (R)-3-Amino-2-methylpropanoate + CO2 + Ammonia (R04666, EC 3.5.1.6). Catalysed by beta-ureidopropionase / N-carbamoyl-L-amino-acid hydrolase: GJG85_06210, GJG85_17255, GJG85_30150, GJG85_30345, GJG85_31085.

[Further reactions]
- 3-Aminopropanal => beta-Alanine. 3-Aminopropanal + NAD+ + H2O <=> beta-Alanine + NADH + H+ (R00904, EC 1.2.1.3). Catalysed by aldehyde dehydrogenase (NAD+): GJG85_09070, GJG85_12805, GJG85_20205, GJG85_32910.
- CoA + Apo-[acyl-carrier protein] => Acyl-carrier protein + Adenosine 3',5'-bisphosphate. CoA + Apo-[acyl-carrier protein] <=> Adenosine 3',5'-bisphosphate + Acyl-carrier protein (R01625, EC 2.7.8.7). Catalysed by holo-[acyl-carrier protein] synthase: GJG85_05650.
- Pyruvate => (S)-2-Acetolactate. (S)-2-Acetolactate + CO2 <=> 2 Pyruvate (R00226, EC 2.2.1.6). Catalysed by acetolactate synthase I/II/III large subunit: GJG85_00960, GJG85_12070, GJG85_20470, GJG85_28305, GJG85_32585; acetolactate synthase I/III small subunit: ilvN (GJG85_12065).
- (S)-2-Acetolactate => (R)-2,3-Dihydroxy-3-methylbutanoate. (R)-2,3-Dihydroxy-3-methylbutanoate + NADP+ <=> (S)-2-Acetolactate + NADPH + H+ (R04439, EC 1.1.1.86). Catalysed by ketol-acid reductoisomerase: ilvC (GJG85_12060).
- (R)-2,3-Dihydroxy-3-methylbutanoate => 3-Methyl-2-oxobutanoic acid. (R)-2,3-Dihydroxy-3-methylbutanoate <=> 3-Methyl-2-oxobutanoic acid + H2O (R04441, EC 4.2.1.9). Catalysed by dihydroxy-acid dehydratase: ilvD (GJG85_13050), ilvD (GJG85_17460).
- Pantetheine => Pantetheine 4'-phosphate. ATP + Pantetheine <=> ADP + Pantetheine 4'-phosphate (R02971, EC 2.7.1.33). Catalysed by type III pantothenate kinase: GJG85_15365.
- N-((R)-Pantothenoyl)-L-cysteine => (R)-4'-Phosphopantothenoyl-L-cysteine. ATP + N-((R)-Pantothenoyl)-L-cysteine <=> ADP + (R)-4'-Phosphopantothenoyl-L-cysteine (R04391, EC 2.7.1.33). Catalysed by type III pantothenate kinase: GJG85_15365.

[Modules complete in this genome]
- Valine/isoleucine biosynthesis, pyruvate => valine / 2-oxobutanoate => isoleucine (M00019)
- Pyrimidine degradation, uracil => beta-alanine, thymine => 3-aminoisobutanoate (M00046)
- Pantothenate biosynthesis, valine/L-aspartate => pantothenate (M00119)
- Coenzyme A biosynthesis, pantothenate => CoA (M00120)
